AGORA 1.03 Staphylococcus sciuri subsp. sciuri Z8: Tryptophan metabolism
Organism: Staphylococcus sciuri subsp. sciuri Z8
12 reactions and 14 genes.

reaction | equation | compartment | EC | gene rule | PMID
Acetyl Coenzyme A C-Acetyltransferase | 2 Acetyl-CoA <=> Acetoacetyl-CoA + Coenzyme A | cytosol | 2.3.1.9 | (g.244081.CDS.1958 or g.244081.CDS.2068 or g.244081.CDS.2513) or (g.244081.CDS.1958 or g.244081.CDS.2513) | -
anthranilate synthase | chorismate + L-glutamine => anthranilate + L-glutamate(1-) + proton + pyruvate | cytosol | 4.1.3.27 | g.244081.CDS.1647 and g.244081.CDS.1489 | -
anthranilate phosphoribosyltransferase | anthranilate + 5-Phospho-alpha-D-ribose 1-diphosphate => Diphosphate + N-(5-Phospho-D-ribosyl)anthranilate | cytosol | 2.4.2.18 | g.244081.CDS.1826 | -
phosphoribosylanthranilate isomerase | N-(5-Phospho-D-ribosyl)anthranilate <=> 1-(2-Carboxyphenylamino)-1-deoxy-D-ribulose 5-phosphate | cytosol | 5.3.1.24 | g.244081.CDS.1878 | -
indole-3-glycerol-phosphate synthase | 1-(2-Carboxyphenylamino)-1-deoxy-D-ribulose 5-phosphate + proton => C-(3-Indolyl)-glycerol 3-phosphate + carbon dioxide + Water | cytosol | 4.1.1.48 | g.244081.CDS.1327 | -
tryptophan synthase (indoleglycerol phosphate) | C-(3-Indolyl)-glycerol 3-phosphate + L-serine => Glyceraldehyde 3-phosphate + Water + L-tryptophan | cytosol | 4.2.1.20 | (g.244081.CDS.1034 and g.244081.CDS.1580) or g.244081.CDS.680 | -
L-Tryptophan:Oxygen 2, 3-Oxidoreductase (Decyclizing) | O2 + L-tryptophan => N-formyl-L-kynurenine | cytosol | 1.13.11.11, 1.13.11.52 | g.244081.CDS.2263 or g.244081.CDS.2263 | -
N-Formyl-L-Kynurenine Amidohydrolase | N-formyl-L-kynurenine + Water => L-kynurenine + Formate + proton | cytosol | 3.5.1.9 | g.244081.CDS.2546 | -
tryptophan synthase (indoleglycerol phosphate) | C-(3-Indolyl)-glycerol 3-phosphate => Glyceraldehyde 3-phosphate + Indole | cytosol | 4.1.2.8, 4.2.1.20 | (g.244081.CDS.1034 and g.244081.CDS.1580) or g.244081.CDS.680 | -
tryptophan synthase (indole) | Indole + L-serine => Water + L-tryptophan | cytosol | 4.2.1.122, 4.2.1.20 | (g.244081.CDS.1034 and g.244081.CDS.1580) or g.244081.CDS.680 | -
anthranilate synthase 2 | chorismate + Ammonium => anthranilate + Water + proton + pyruvate | cytosol | 4.1.3.27 | g.244081.CDS.1489 and g.244081.CDS.1647 | -
3-Hydroxy-L-Kynurenine Hydrolase | Water + 3-hydroxy-L-kynurenine => 3-hydroxyanthranilate + L-alanine | cytosol | 3.7.1.3 | g.244081.CDS.2357 | -

Genes: g.244081.CDS.1958, g.244081.CDS.2068, g.244081.CDS.2513, g.244081.CDS.1826, g.244081.CDS.1647, g.244081.CDS.1489, g.244081.CDS.2546, g.244081.CDS.2357, g.244081.CDS.1327, g.244081.CDS.1878, g.244081.CDS.2263, g.244081.CDS.1034, g.244081.CDS.1580, g.244081.CDS.680